Tryptophan metabolism in Acinetobacter baumannii OIFC047
Subsystem of AGORA2 Acinetobacter baumannii OIFC047, a genome-scale metabolic model of Acinetobacter baumannii OIFC047, version 2.01. It holds 11 reactions and 21 genes.

1. Acetyl Coenzyme A C-Acetyltransferase, EC 2.3.1.9
   2 Acetyl-CoA <=> Acetoacetyl-CoA + CoA  (cytosol)
   Genes: (ACIN5047_RS12070 or ACIN5047_RS07105 or ACIN5047_RS10410 or ACIN5047_RS11690 or ACIN5047_RS07065) or (ACIN5047_RS13500 or ACIN5047_RS07065 or ACIN5047_RS11690 or ACIN5047_RS10410 or ACIN5047_RS07105 or ACIN5047_RS06615 or ACIN5047_RS13690 or ACIN5047_RS12070)

2. anthranilate synthase, EC 4.1.3.27
   chorismate + L-glutamine => anthranilate + L-glutamate + H+ + Pyruvate  (cytosol)
   Genes: 903933.3.2398_2.peg or 903933.3.3296_1.peg

3. anthranilate phosphoribosyltransferase, EC 2.4.2.18
   anthranilate + 5-Phospho-alpha-D-ribose 1-diphosphate => Diphosphate + N-(5-Phospho-D-ribosyl)anthranilate  (cytosol)
   Genes: 903933.3.2401_5.peg

4. phosphoribosylanthranilate isomerase, EC 5.3.1.24
   N-(5-Phospho-D-ribosyl)anthranilate <=> 1-(2-Carboxyphenylamino)-1-deoxy-D-ribulose 5-phosphate  (cytosol)
   Genes: 903933.3.545_6.peg

5. indole-3-glycerol-phosphate synthase, EC 4.1.1.48
   1-(2-Carboxyphenylamino)-1-deoxy-D-ribulose 5-phosphate + H+ => C-(3-Indolyl)-glycerol 3-phosphate + CO2 + H2O  (cytosol)
   Genes: 903933.3.2402_9.peg

6. tryptophan synthase (indoleglycerol phosphate), EC 4.2.1.20
   C-(3-Indolyl)-glycerol 3-phosphate + L-serine => Glyceraldehyde 3-phosphate + H2O + L-tryptophan  (cytosol)
   Genes: 903933.3.546_11.peg or 903933.3.552_10.peg

7. (1S,2R)-1-C-(indol-3-yl)glycerol 3-phosphate, EC 4.2.1.20
   C-(3-Indolyl)-glycerol 3-phosphate <=> Glyceraldehyde 3-phosphate + Indole  (cytosol)
   Genes: ACIN5047_RS06985 and ACIN5047_RS06960

8. tryptophan synthase (indole), EC 4.2.1.122, 4.2.1.20
   Indole + L-serine => H2O + L-tryptophan  (cytosol)
   Genes: ACIN5047_RS06960 and ACIN5047_RS06985

9. anthranilate synthase 2, EC 4.1.3.27
   chorismate + Ammonium => anthranilate + H2O + H+ + Pyruvate  (cytosol)
   Genes: ACIN5047_RS16055 and ACIN5047_RS20450

10. N-Formyl-L-Kynurenine Amidohydrolase, EC 3.5.1.9
   N-formyl-L-kynurenine + H2O => L-kynurenine + Formate + H+  (cytosol)
   Genes: ACIN5047_RS0104160

11. 3-Hydroxy-L-Kynurenine Hydrolase, EC 3.7.1.3
   H2O + 3-hydroxy-L-kynurenine => 3-hydroxyanthranilate + L-alanine  (cytosol)
   Genes: ACIN5047_RS18960

Genes: ACIN5047_RS12070, ACIN5047_RS07105, ACIN5047_RS10410, ACIN5047_RS11690, ACIN5047_RS07065, ACIN5047_RS13500, ACIN5047_RS06615, ACIN5047_RS13690, 903933.3.2401_5.peg, 903933.3.2398_2.peg, 903933.3.3296_1.peg, ACIN5047_RS16055, ACIN5047_RS20450, ACIN5047_RS0104160, ACIN5047_RS18960, 903933.3.2402_9.peg, 903933.3.545_6.peg, 903933.3.546_11.peg, 903933.3.552_10.peg, ACIN5047_RS06960, ACIN5047_RS06985